Streptomycin biosynthesis in an organism or community that the file does not name
Subsystem of BR_LR_Cellulose (itsamit/BovineGut), a genome-scale metabolic model of an organism or community that the file does not name. It holds 12 reactions and 14 genes.
The model file names no subsystems; reactions are grouped by the subsystem or pathway that their identifiers have in BiGG, VMH, KEGG or MetaCyc, so a group may be only a fragment of its pathway.

- Glucose-1-phosphate + TTP <=> PPi + dTDPglucose in the c0br. dTTP:alpha-D-glucose-1-phosphate thymidylyltransferase (EC 2.7.7.24), encoded by fig|6666666.1104739.peg.1777.
- dTDPglucose => H2O + dTDP-4-oxo-6-deoxy-D-glucose in the c0br. dTDPglucose 4,6-hydro-lyase (EC 4.2.1.46), encoded by fig|6666666.1104739.peg.1928 or fig|6666666.1104739.peg.1451.
- dTDP-4-oxo-6-deoxy-D-glucose <=> dTDP-4-oxo-L-rhamnose in the c0br. dTDP-4-dehydro-6-deoxy-D-glucose 3,5-epimerase (EC 5.1.3.13), encoded by fig|6666666.1104739.peg.1929.
- dTDP-rhamnose + NADP <=> NADPH + H+ + dTDP-4-oxo-L-rhamnose in the c0br. dTDP-6-deoxy-L-mannose:NADP+ 4-oxidoreductase (EC 1.1.1.133), encoded by fig|6666666.1104739.peg.1929 or fig|6666666.1104739.peg.1929.
- Inositol 3-phosphate + H2O => Phosphate + L-Inositol in the c0br. 1D myo Inositol 3 phosphate phosphohydrolase (EC 3.1.3.25), encoded by fig|6666666.1104739.peg.811.
- Glucose-1-phosphate + TTP <=> PPi + dTDPglucose in the c0lr. dTTP:alpha-D-glucose-1-phosphate thymidylyltransferase (EC 2.7.7.24), encoded by fig|6666666.1104740.peg.1668.
- dTDPglucose => H2O + dTDP-4-oxo-6-deoxy-D-glucose in the c0lr. dTDPglucose 4,6-hydro-lyase (EC 4.2.1.46), encoded by fig|6666666.1104740.peg.1384 or fig|6666666.1104740.peg.1667.
- dTDP-4-oxo-6-deoxy-D-glucose <=> dTDP-4-oxo-L-rhamnose in the c0lr. dTDP-4-dehydro-6-deoxy-D-glucose 3,5-epimerase (EC 5.1.3.13), encoded by fig|6666666.1104740.peg.1665.
- dTDP-rhamnose + NADP <=> NADPH + H+ + dTDP-4-oxo-L-rhamnose in the c0lr. dTDP-6-deoxy-L-mannose:NADP+ 4-oxidoreductase (EC 1.1.1.133), encoded by fig|6666666.1104740.peg.1666 or fig|6666666.1104740.peg.1666.
- Inositol 3-phosphate + H2O => Phosphate + L-Inositol in the c0lr. 1D myo Inositol 3 phosphate phosphohydrolase (EC 3.1.3.25), encoded by fig|6666666.1104740.peg.1827.
- Streptomycin + ATP <=> Streptomycin 6-phosphate + ADP in the c0lr. ATP:streptomycin 6-phosphotransferase (EC 2.7.1.72), encoded by fig|6666666.1104740.peg.1724 or fig|6666666.1104740.peg.1838.
- ATP + D-Glucose <=> ADP + H+ + D-glucose-6-phosphate in the c0lr. ATP:D-glucose 6-phosphotransferase (EC 2.7.1.1, 2.7.1.2), encoded by fig|6666666.1104740.peg.2203.

Genes: fig|6666666.1104739.peg.1929, fig|6666666.1104739.peg.1928, fig|6666666.1104739.peg.1451, fig|6666666.1104739.peg.1777, fig|6666666.1104739.peg.811, fig|6666666.1104740.peg.1665, fig|6666666.1104740.peg.1384, fig|6666666.1104740.peg.1667, fig|6666666.1104740.peg.1668, fig|6666666.1104740.peg.1827, fig|6666666.1104740.peg.1724, fig|6666666.1104740.peg.1838, fig|6666666.1104740.peg.2203, fig|6666666.1104740.peg.1666